One subsystem of blankName (saracardoso/Metabolic_Models), a genome-scale metabolic model of Homo sapiens: 572 reactions and 55 genes (part 3 of 4).

276. efflux of 2-hydroxy-atorvastatin-lactone into bile
   ATP [cytosol] + H2O [cytosol] + 2-hydroxy-atorvastatin-lactone / ortho-hydroxy-atorvastatin lactone [cytosol] => ADP [cytosol] + H+ [cytosol] + Pi [cytosol] + 2-hydroxy-atorvastatin-lactone / ortho-hydroxy-atorvastatin lactone [extracellular]
   Genes: ABCC2 or ABCB1
   Evidence: PMID 17470524, 16258024 Closed in the default model.

277. efflux of 2-hydroxy-atorvastatin-lactone into portal blood
   2-hydroxy-atorvastatin-lactone / ortho-hydroxy-atorvastatin lactone [cytosol] <=> 2-hydroxy-atorvastatin-lactone / ortho-hydroxy-atorvastatin lactone [extracellular]
   Evidence: PMID 14531725, 9804052, 12036392, 18720283

278. oxidation of atorvastatin acid to 4-hydroxy-atorvastatin-acid in hepatocytes, EC 1.14.13.-, 1.14.14.1
   H+ + NADPH + O2 + atorvastatin-acid => H2O + NADP+ + 4-hydroxy-atorvastatin-acid / para-hydroxy-atorvastatin acid  (endoplasmic reticulum)
   Genes: CYP3A5 or CYP2C8 or CYP3A4
   Evidence: PMID 14531725, 9804052, 12036392, 15998357, 16388406, 18720283 Closed in the default model.

279. 4HATVACIDitr
   4-hydroxy-atorvastatin-acid / para-hydroxy-atorvastatin acid [endoplasmic reticulum] => 4-hydroxy-atorvastatin-acid / para-hydroxy-atorvastatin acid [cytosol] Closed in the default model.

280. glucuronidation of atorvastatin to atorvastatin acyl glucuronide (G2) in hepatocytes, EC 2.4.1.17
   UDP-glucuronate + atorvastatin-acid => UDP + atorvastatin-acyl-glucuronide / G2  (endoplasmic reticulum)
   Genes: UGT2B7 or UGT1A1 or UGT1A8 or UGT1A3 or UGT1A4
   Evidence: PMID 17470524 Closed in the default model.

281. spontaneous conversion of glucuronide (G2) to lactone form of atorvastatin
   atorvastatin-acyl-glucuronide / G2 => glucuronate + atorvastatin-lactone  (endoplasmic reticulum)
   Evidence: PMID 17470524 Closed in the default model.

282. glucuronidation of atorvastatin to atorvastatin ether glucuronide (G1) in hepatocytes, EC 2.4.1.17
   2 UDP-glucuronate + atorvastatin-acid => 2 H+ + 2 UDP + atorvastatin-ether-glucuronide -G1  (endoplasmic reticulum)
   Genes: UGT1A9 or UGT1A3 or UGT1A4
   Evidence: PMID 17470524 Closed in the default model.

283. spontaneous conversion of atorvastatin ether glucuronide (G1) to atorvastatin-acid
   2 H2O + atorvastatin-ether-glucuronide -G1 => 2 glucuronate + atorvastatin-acid  (endoplasmic reticulum)
   Evidence: PMID 17470524 Closed in the default model.

284. RSVitr
   rosuvastatin [cytosol] => rosuvastatin [endoplasmic reticulum] Closed in the default model.

285. demethylation of rosuvastatin in hepatocytes, EC 1.14.13.-
   H+ + NADPH + O2 + 2 SAH + rosuvastatin => H2O2 + NADP+ + 2 SAM + N-desmethyl-rosuvastatin  (endoplasmic reticulum)
   Genes: CYP2C9 or CYP2C19
   Evidence: PMID 14693307, 11256847, 22108655 Closed in the default model.

286. glucuronidation of rosuvastatin in hepatocytes
   2 UDP-glucuronate + rosuvastatin => 2 UDP + rosuvastatin-glucuronide  (endoplasmic reticulum)
   Evidence: PMID 14693307, 11256847, 22108655 Closed in the default model.

287. spontaneous conversion to rosuvastatin-5S-lactone in hepatocytes
   rosuvastatin-glucuronide => 2 glucuronate + rosuvastatin-5S-lactone  (endoplasmic reticulum)
   Evidence: PMID 14693307, 11256847, 22108655, 11950779, 15801541 Closed in the default model.

288. beta-glucuronidase of rosuvastatin-glucuronide in hepatocytes
   2 H2O + rosuvastatin-glucuronide => 2 glucuronate + 2 H+ + rosuvastatin  (endoplasmic reticulum)
   Evidence: PMID 14693307, 11256847, 22108655, 11950779, 15801541 Closed in the default model.

289. efflux of thiomethyl-sulphoxide-acetaminophen-glucuronide into hepatic vein
   ATP [cytosol] + H2O [cytosol] + thiomethyl-sulphoxide-acetaminophen-glucuronide [cytosol] => ADP [cytosol] + H+ [cytosol] + Pi [cytosol] + thiomethyl-sulphoxide-acetaminophen-glucuronide [extracellular]
   Evidence: PMID 1026559, 11215692 Closed in the default model.

290. 3ISPVSitr
   3-alpha-iso-pravastatin [endoplasmic reticulum] => 3-alpha-iso-pravastatin [cytosol] Closed in the default model.

291. 3OHACMPitr
   3-hydroxy-acetaminophen [cytosol] => 3-hydroxy-acetaminophen [endoplasmic reticulum] Closed in the default model.

292. 5OHFVSGLUitr
   5-hydroxy-fluvastatin-glucuronide [cytosol] => 5-hydroxy-fluvastatin-glucuronide [endoplasmic reticulum] Closed in the default model.

293. 6CSMVitr
   6'-beta-carboxy-simvastatin-lactone form [cytosol] => 6'-beta-carboxy-simvastatin-lactone form [endoplasmic reticulum] Closed in the default model.

294. 6HMSMVitr
   6'-beta-hydroxy-methyl-simvastatin-lactone form [cytosol] => 6'-beta-hydroxy-methyl-simvastatin-lactone form [endoplasmic reticulum] Closed in the default model.

295. 6OHFVSitr
   6-hydroxy-fluvastatin [cytosol] => 6-hydroxy-fluvastatin [endoplasmic reticulum] Closed in the default model.

296. 6OHFVSGLUitr
   6-hydroxy-fluvastatin-glucuronide [cytosol] => 6-hydroxy-fluvastatin-glucuronide [endoplasmic reticulum] Closed in the default model.

297. AM1ACCSitr
   AM1Ac (cyclosporine) [cytosol] => AM1Ac (cyclosporine) [endoplasmic reticulum] Closed in the default model.

298. AM1CGLCitr
   AM1c-glucuronide (cyclosporine) [cytosol] => AM1c-glucuronide (cyclosporine) [endoplasmic reticulum] Closed in the default model.

299. CARIBUPGLU_Sitr
   S-carboxy ibuprofen glucuronide [cytosol] => S-carboxy ibuprofen glucuronide [endoplasmic reticulum] Closed in the default model.

300. CRVSM31itr
   cerivastatin-M31 [cytosol] => cerivastatin-M31 [endoplasmic reticulum] Closed in the default model.

301. DEOXFVSitx
   deoxy-fluvastatin-dinor [cytosol] => deoxy-fluvastatin-dinor [peroxisome] Closed in the default model.

302. DESFVSitr
   N-desisopropyl-fluvastatin [cytosol] => N-desisopropyl-fluvastatin [endoplasmic reticulum] Closed in the default model.

303. EPOXTACitr
   31-O-Desmethyl,19-Hydroxy,37, 39-Epoxy-tacrolimus [cytosol] => 31-O-Desmethyl,19-Hydroxy,37, 39-Epoxy-tacrolimus [endoplasmic reticulum] Closed in the default model.

304. FVSTETitr
   des-isopropyl-dihydro-fluvastatin-tetranor [cytosol] => des-isopropyl-dihydro-fluvastatin-tetranor [endoplasmic reticulum] Closed in the default model.

305. glucuronidation of des-isopropyl-dihydro-fluvastatin-tetranor
   UDP-glucuronate + des-isopropyl-dihydro-fluvastatin-tetranor => H+ + UDP + des-isopropyl-dihydro-fluvastatin-tetranor-glucuronide  (endoplasmic reticulum)
   Evidence: PMID 8104114 Closed in the default model.

306. FVSTETGLUitr
   des-isopropyl-dihydro-fluvastatin-tetranor-glucuronide [cytosol] => des-isopropyl-dihydro-fluvastatin-tetranor-glucuronide [endoplasmic reticulum] Closed in the default model.

307. GLC3MEACPitr
   glucuronide-conjugate of 3-methoxy-acetaminophen [cytosol] => glucuronide-conjugate of 3-methoxy-acetaminophen [endoplasmic reticulum] Closed in the default model.

308. GTACMPitr
   glucuronide-thiomethyl-acetaminophen conjugate [cytosol] => glucuronide-thiomethyl-acetaminophen conjugate [endoplasmic reticulum] Closed in the default model.

309. LSTN1GLUCitr
   Losartan-N1-glucuronide [cytosol] => Losartan-N1-glucuronide [endoplasmic reticulum] Closed in the default model.

310. LSTNM1itr
   Losartan-M1 [cytosol] => Losartan-M1 [endoplasmic reticulum] Closed in the default model.

311. LSTNM2itr
   Losartan-M2 [cytosol] => Losartan-M2 [endoplasmic reticulum] Closed in the default model.

312. LSTNM4itr
   Losartan-M4 (glucuronide derivative) [cytosol] => Losartan-M4 (glucuronide derivative) [endoplasmic reticulum] Closed in the default model.

313. LSTNM5itr
   Losartan-M5 [cytosol] => Losartan-M5 [endoplasmic reticulum] Closed in the default model.

314. NDERSVitr
   N-desmethyl-rosuvastatin [cytosol] => N-desmethyl-rosuvastatin [endoplasmic reticulum] Closed in the default model.

315. PTVSTM3itr
   pitavastatin-M3 [cytosol] => pitavastatin-M3 [endoplasmic reticulum] Closed in the default model.

316. RSVLACitr
   rosuvastatin-5S-lactone [cytosol] => rosuvastatin-5S-lactone [endoplasmic reticulum] Closed in the default model.

317. TMDM3itr
   Torasemide-M3 [cytosol] => Torasemide-M3 [endoplasmic reticulum] Closed in the default model.

318. TMDM5itr
   Torasemide-M5 [cytosol] => Torasemide-M5 [endoplasmic reticulum] Closed in the default model.

319. TSACMGLUCitr
   thiomethyl-sulphoxide-acetaminophen-glucuronide [cytosol] => thiomethyl-sulphoxide-acetaminophen-glucuronide [endoplasmic reticulum] Closed in the default model.

320. H2O2itr
   H2O2 [endoplasmic reticulum] => H2O2 [cytosol]
   MetaNetX MNXR98640 Closed in the default model.

321. UDPRIBc
   H2O + NAD+ + UDP-glucuronate => CO2 + NADH + udp-ribose  (cytosol) Closed in the default model.

322. PAPSitr
   PAPS [endoplasmic reticulum] => PAPS [cytosol] Closed in the default model.

323. sulphation of acetaminophen in hepatocytes, EC 2.8.2.1
   PAPS + acetaminophen/paracetamol => H+ + PAP + sulphate-conjugate-acetaminophen  (cytosol)
   Genes: SULT1A1
   Evidence: PMID 2088871, 11535246, 9194521, 11215692

324. efflux of acetaminophen-sulphate into hepatic vein
   ATP [cytosol] + H2O [cytosol] + sulphate-conjugate-acetaminophen [cytosol] => ADP [cytosol] + H+ [cytosol] + Pi [cytosol] + sulphate-conjugate-acetaminophen [extracellular]
   Genes: ABCC3 or ABCC4
   Evidence: PMID 17640958

325. conjugation of cyclosporine with sulphate for excretion in hepatocytes
   PAPS + cyclosporine => H+ + PAP + cyclosporine-sulphate  (cytosol)
   Evidence: PMID 8361996 Closed in the default model.

326. efflux of cyclosporine-sulphate into bile
   ATP [cytosol] + H2O [cytosol] + cyclosporine-sulphate [cytosol] => ADP [cytosol] + H+ [cytosol] + Pi [cytosol] + cyclosporine-sulphate [extracellular]
   Evidence: PMID 8361996, 8595701, 3276417, 1788988 Closed in the default model.

327. efflux of cyclosporine-sulphate into hepatic vein
   cyclosporine-sulphate [cytosol] => cyclosporine-sulphate [extracellular]
   Evidence: PMID 8361996, 8595701, 3276417, 1788988 Closed in the default model.

328. sulphation of thiomethyl-acetaminophen conjugate in hepatocytes
   PAPS + thiomethyl-conjugate-acetaminophen => H+ + PAP + sulphate-conjugate of thiomethyl-acetaminophen  (cytosol)
   Evidence: PMID 1026559 Closed in the default model.

329. efflux of sulphate-thiomethyl-acetaminophen conjugate into hepatic vein
   ATP [cytosol] + H2O [cytosol] + sulphate-conjugate of thiomethyl-acetaminophen [cytosol] => ADP [cytosol] + H+ [cytosol] + Pi [cytosol] + sulphate-conjugate of thiomethyl-acetaminophen [extracellular]
   Evidence: PMID 1026559, 11215692 Closed in the default model.

330. sulphation of thiomethyl-sulphoxide-conjugate of acetaminophen in hepatocytes
   PAPS + thiomethyl-sulphoxide-conjugate-acetaminophen => H+ + PAP + thiomethyl-sulphoxide-acetaminophen-sulphate  (cytosol)
   Evidence: PMID 1026559 Closed in the default model.

331. efflux of thiomethyl-sulphoxide-acetaminophen-sulphate into hepatic vein
   ATP [cytosol] + H2O [cytosol] + thiomethyl-sulphoxide-acetaminophen-sulphate [cytosol] => ADP [cytosol] + H+ [cytosol] + Pi [cytosol] + thiomethyl-sulphoxide-acetaminophen-sulphate [extracellular]
   Evidence: PMID 1026559, 11215692 Closed in the default model.

332. oxidation of tacrolimus in hepatocytes, EC 1.14.13.-, 1.14.14.1
   H+ + NADPH + O2 + Tacrolimus => H2O + NADP+ + 12-HT or M-VI, 12-hydroxy tacrolimus  (endoplasmic reticulum)
   Genes: CYP3A5 or CYP3A4
   Evidence: PMID 16501005, 12190331, 7536652, 1382896, 17965516 Closed in the default model.

333. 12HTACRitr
   12-HT or M-VI, 12-hydroxy tacrolimus [endoplasmic reticulum] => 12-HT or M-VI, 12-hydroxy tacrolimus [cytosol] Closed in the default model.

334. efflux of 12-hydroxy tacrolimus into intestinal lumen by ABC transporter
   ATP [cytosol] + H2O [cytosol] + 12-HT or M-VI, 12-hydroxy tacrolimus [cytosol] => ADP [cytosol] + H+ [cytosol] + Pi [cytosol] + 12-HT or M-VI, 12-hydroxy tacrolimus [extracellular]
   Evidence: PMID 12190331 Closed in the default model.

335. exit of 12-hydroxy tacrolimus into portal blood
   12-HT or M-VI, 12-hydroxy tacrolimus [cytosol] => 12-HT or M-VI, 12-hydroxy tacrolimus [extracellular]
   Evidence: PMID 12676880, 8732283, 12676880 Closed in the default model.

336. demethylation of 13-O-desmethyl-tacrolimus to 13,31-O-Didesmethyl-tacrolimus in hepatocytes
   H+ + SAH + 13-O-desmethyl tacrolimus, 13-DMT or M-I => SAM + 13,31-O-Didesmethyl-tacrolimus  (endoplasmic reticulum)
   Evidence: PMID 12190331, 7536652, 17965516 Closed in the default model.

337. 13HTACRitr
   13,31-O-Didesmethyl-tacrolimus [endoplasmic reticulum] => 13,31-O-Didesmethyl-tacrolimus [cytosol] Closed in the default model.

338. efflux of 13,31-O-Didesmethyl-tacrolimus into bile
   ATP [cytosol] + H2O [cytosol] + 13,31-O-Didesmethyl-tacrolimus [cytosol] => ADP [cytosol] + H+ [cytosol] + Pi [cytosol] + 13,31-O-Didesmethyl-tacrolimus [extracellular]
   Evidence: PMID 10348790, 17965516, 12190331, 7534100 Closed in the default model.

339. exit of 13,31-O-Didesmethyl-tacrolimus into hepatic vein
   13,31-O-Didesmethyl-tacrolimus [cytosol] => 13,31-O-Didesmethyl-tacrolimus [extracellular]
   Evidence: PMID 10348790, 17965516, 12190331, 7534100 Closed in the default model.

340. demethylation of 31-O-desmethyl-tacrolimus to 13,31-O-Didesmethyl-tacrolimus in hepatocytes
   H+ + SAH + 31-DMT or M-II, 31-O-desmethyl tacrolimus => SAM + 13,31-O-Didesmethyl-tacrolimus  (endoplasmic reticulum)
   Evidence: PMID 12190331, 7536652, 17965516 Closed in the default model.

341. demthylation of tacrolimus to 13-O-desmethyl tacrolimus in hepatocytes
   H+ + SAH + Tacrolimus => SAM + 13-O-desmethyl tacrolimus, 13-DMT or M-I  (endoplasmic reticulum)
   Evidence: PMID 16501005, 12190331, 7536652, 1382896 Closed in the default model.

342. demthylation of 13-O-desmethyl tacrolimus to 13,15-O-didesmethyl tacrolimus in hepatocytes
   H+ + SAH + 13-O-desmethyl tacrolimus, 13-DMT or M-I => SAM + 13,15-O-didesmethyl tacrolimus  (endoplasmic reticulum)
   Evidence: PMID 16501005, 12190331, 7536652, 1382896 Closed in the default model.

343. 1513TACRitr
   13,15-O-didesmethyl tacrolimus [endoplasmic reticulum] => 13,15-O-didesmethyl tacrolimus [cytosol] Closed in the default model.

344. efflux of 13,15-O-didesmethyl tacrolimus into intestinal lumen by ABC transporter
   ATP [cytosol] + H2O [cytosol] + 13,15-O-didesmethyl tacrolimus [cytosol] => ADP [cytosol] + H+ [cytosol] + Pi [cytosol] + 13,15-O-didesmethyl tacrolimus [extracellular]
   Evidence: PMID 12190331 Closed in the default model.

345. exit of 13,15-O-didesmethyl tacrolimus into portal blood
   13,15-O-didesmethyl tacrolimus [cytosol] => 13,15-O-didesmethyl tacrolimus [extracellular]
   Evidence: PMID 12676880, 8732283, 12676880 Closed in the default model.

346. 13DMTitr
   13-O-desmethyl tacrolimus, 13-DMT or M-I [endoplasmic reticulum] => 13-O-desmethyl tacrolimus, 13-DMT or M-I [cytosol] Closed in the default model.

347. efflux of 13-O-desmethyl tacrolimus into intestinal lumen by ABC transporter
   ATP [cytosol] + H2O [cytosol] + 13-O-desmethyl tacrolimus, 13-DMT or M-I [cytosol] => ADP [cytosol] + H+ [cytosol] + Pi [cytosol] + 13-O-desmethyl tacrolimus, 13-DMT or M-I [extracellular]
   Evidence: PMID 12190331 Closed in the default model.

348. exit of 13-O-desmethyl tacrolimus into portal blood
   13-O-desmethyl tacrolimus, 13-DMT or M-I [cytosol] => 13-O-desmethyl tacrolimus, 13-DMT or M-I [extracellular]
   Evidence: PMID 12676880, 8732283, 12676880 Closed in the default model.

349. oxidation of 4-OH-midazolam to 1,4-Dihydroxy-midazolam in hepatocytes, EC 1.14.13.-, 1.14.14.1
   H+ + NADPH + O2 + 4-OH-midazolam => H2O + NADP+ + 1,4-Dihydroxy-midazolam  (endoplasmic reticulum)
   Genes: CYP3A5 or CYP3A4
   Evidence: PMID 8689807, 3196361, 8185679, 18256203, 17635335 Closed in the default model.

350. 14HMDZitr
   1,4-Dihydroxy-midazolam [endoplasmic reticulum] => 1,4-Dihydroxy-midazolam [cytosol] Closed in the default model.

351. efflux of 1,4-Dihydroxy-midazolam into hepatic vein
   1,4-Dihydroxy-midazolam [cytosol] => 1,4-Dihydroxy-midazolam [extracellular]
   Evidence: PMID 18256203, 7199324 Closed in the default model.

352. oxidation of 1-OH-midazolam to 1,4-Dihydroxy-midazolam in hepatocytes, EC 1.14.13.-, 1.14.14.1
   H+ + NADPH + O2 + 1'-OH-midazolam => H2O + NADP+ + 1,4-Dihydroxy-midazolam  (endoplasmic reticulum)
   Genes: CYP3A5 or CYP3A4
   Evidence: PMID 8689807, 3196361, 8185679, 18256203, 17635335 Closed in the default model.

353. demthylation of 15-O-desmethyl tacrolimus to 13,15-O-didesmethyl tacrolimus in hepatocytes
   H+ + SAH + 15-DMT or M-III, 15-O-desmethyl tacrolimus => SAM + 13,15-O-didesmethyl tacrolimus  (endoplasmic reticulum)
   Evidence: PMID 12190331, 7536652, 17965516 Closed in the default model.

354. demethylation of 15-O-desmethyl tacrolimus to 15, 31-O-Didesmethyl-tacrolimus in hepatocytes
   H+ + SAH + 15-DMT or M-III, 15-O-desmethyl tacrolimus => SAM + 15,31-O-Didesmethyl-tacrolimus  (endoplasmic reticulum)
   Evidence: PMID 12190331, 7536652, 17965516 Closed in the default model.

355. 1531TACRitr
   15,31-O-Didesmethyl-tacrolimus [endoplasmic reticulum] => 15,31-O-Didesmethyl-tacrolimus [cytosol] Closed in the default model.

356. efflux of 15, 31-O-Didesmethyl-tacrolimus into bile
   ATP [cytosol] + H2O [cytosol] + 15,31-O-Didesmethyl-tacrolimus [cytosol] => ADP [cytosol] + H+ [cytosol] + Pi [cytosol] + 15,31-O-Didesmethyl-tacrolimus [extracellular]
   Evidence: PMID 10348790, 17965516, 12190331, 7534100 Closed in the default model.

357. exit of 15, 31-O-Didesmethyl-tacrolimus into hepatic vein
   15,31-O-Didesmethyl-tacrolimus [cytosol] => 15,31-O-Didesmethyl-tacrolimus [extracellular]
   Evidence: PMID 10348790, 17965516, 12190331, 7534100 Closed in the default model.

358. demethylation of 31-O-desmethyl tacrolimus to 15, 31-O-Didesmethyl-tacrolimus in hepatocytes
   H+ + SAH + 31-DMT or M-II, 31-O-desmethyl tacrolimus => SAM + 15,31-O-Didesmethyl-tacrolimus  (endoplasmic reticulum)
   Evidence: PMID 12190331, 7536652, 17965516 Closed in the default model.

359. demethylation of tacrolimus to 15-O-desmethyl tacrolimus in hepatocytes
   H+ + SAH + Tacrolimus => SAM + 15-DMT or M-III, 15-O-desmethyl tacrolimus  (endoplasmic reticulum)
   Evidence: PMID 16501005, 12190331, 7536652, 1382896 Closed in the default model.

360. 15DMTitr
   15-DMT or M-III, 15-O-desmethyl tacrolimus [endoplasmic reticulum] => 15-DMT or M-III, 15-O-desmethyl tacrolimus [cytosol] Closed in the default model.

361. efflux of 15-O-desmethyl tacrolimus into intestinal lumen by ABC transporter
   ATP [cytosol] + H2O [cytosol] + 15-DMT or M-III, 15-O-desmethyl tacrolimus [cytosol] => ADP [cytosol] + H+ [cytosol] + Pi [cytosol] + 15-DMT or M-III, 15-O-desmethyl tacrolimus [extracellular]
   Evidence: PMID 12190331 Closed in the default model.

362. exit of 15-O-desmethyl tacrolimus into portal blood
   15-DMT or M-III, 15-O-desmethyl tacrolimus [cytosol] => 15-DMT or M-III, 15-O-desmethyl tacrolimus [extracellular]
   Evidence: PMID 12676880, 8732283, 12676880 Closed in the default model.

363. glucuronidation of 1-OH-midazolam in enterocytes
   UDP-glucuronate + 1'-OH-midazolam => H+ + UDP + 1'-OH-midazolam-glucuronide  (endoplasmic reticulum)
   Genes: UGT2B4 or UGT2B7 or UGT1A4
   Evidence: PMID 17998299 Closed in the default model.

364. 1HMDGLUCitr
   1'-OH-midazolam-glucuronide [endoplasmic reticulum] => 1'-OH-midazolam-glucuronide [cytosol] Closed in the default model.

365. oxidation of midazolam to 1-OH-midazolam in hepatocytes, EC 1.14.13.-, 1.14.14.1
   H+ + NADPH + O2 + Midazolam => H2O + NADP+ + 1'-OH-midazolam  (endoplasmic reticulum)
   Genes: CYP3A5 or CYP3A4
   Evidence: PMID 8689807, 3196361, 8185679, 18256203, 17635335 Closed in the default model.

366. 1OHMDZitr
   1'-OH-midazolam [endoplasmic reticulum] => 1'-OH-midazolam [cytosol] Closed in the default model.

367. efflux of 1-OH-midazolam into portal blood
   1'-OH-midazolam [cytosol] => 1'-OH-midazolam [extracellular]
   Evidence: PMID 17498391 Closed in the default model.

368. demethylation of tacrolimus to 31-O-desmethyl tacrolimus in hepatocytes
   H+ + SAH + Tacrolimus => SAM + 31-DMT or M-II, 31-O-desmethyl tacrolimus  (endoplasmic reticulum)
   Evidence: PMID 16501005, 12190331, 7536652, 1382896 Closed in the default model.

369. 31DMTitr
   31-DMT or M-II, 31-O-desmethyl tacrolimus [endoplasmic reticulum] => 31-DMT or M-II, 31-O-desmethyl tacrolimus [cytosol] Closed in the default model.

370. efflux of 31-O-desmethyl tacrolimus into intestinal lumen by ABC transporter
   ATP [cytosol] + H2O [cytosol] + 31-DMT or M-II, 31-O-desmethyl tacrolimus [cytosol] => ADP [cytosol] + H+ [cytosol] + Pi [cytosol] + 31-DMT or M-II, 31-O-desmethyl tacrolimus [extracellular]
   Evidence: PMID 12190331 Closed in the default model.

371. exit of 31-O-desmethyl tacrolimus into portal blood
   31-DMT or M-II, 31-O-desmethyl tacrolimus [cytosol] => 31-DMT or M-II, 31-O-desmethyl tacrolimus [extracellular]
   Evidence: PMID 12676880, 8732283, 12676880 Closed in the default model.

372. conversion of 3-hydroxy-lovastatin lactone to acid form, EC 3.1.1.2
   H2O + 3''-hydroxy-lovastatin lactone form => H+ + 3''-hydroxy-lovastatin acid form  (cytosol)
   Genes: PON3
   Evidence: PMID 1929403 Closed in the default model.

373. release of 3-hydroxy-lovastatin acid form into bile
   ATP [cytosol] + H2O [cytosol] + 3''-hydroxy-lovastatin acid form [cytosol] => ADP [cytosol] + H+ [cytosol] + Pi [cytosol] + 3''-hydroxy-lovastatin acid form [extracellular]
   Evidence: PMID 1929403 Closed in the default model.

374. oxidation of acetaminophen to 3-OH-acetaminophen in hepatocytes, EC 1.14.13.-
   H+ + NADPH + O2 + acetaminophen/paracetamol => H2O + NADP+ + 3-hydroxy-acetaminophen  (endoplasmic reticulum)
   Genes: CYP2E1 or CYP2A6
   Evidence: PMID 11095574 Closed in the default model.

375. excretion of 4-beta-OH-gliclazide into bile
   ATP [cytosol] + H2O [cytosol] + 4-beta-OH-gliclazide [cytosol] => ADP [cytosol] + H+ [cytosol] + Pi [cytosol] + 4-beta-OH-gliclazide [extracellular]
   Evidence: PMID 1794262 Closed in the default model.

376. oxidation of gliclazide to 4-beta-OH-gliclazide in hepatocytes
   H+ + NADPH + O2 + Gliclazide => H2O + NADP+ + 4-beta-OH-gliclazide  (endoplasmic reticulum)
   Evidence: PMID 18204476, 1794262, 17517049, 8825191, 3984386 Closed in the default model.

377. 4BHGLZitr
   4-beta-OH-gliclazide [endoplasmic reticulum] => 4-beta-OH-gliclazide [cytosol] Closed in the default model.

378. excretion of 4-beta-OH-gliclazide into hepatic vein
   4-beta-OH-gliclazide [cytosol] => 4-beta-OH-gliclazide [extracellular]
   Evidence: PMID 8825191 Closed in the default model.

379. efflux of 4-OH-midazolam-glucuronide into hepatic vein
   4-OH-midazolam-glucuronide [cytosol] => 4-OH-midazolam-glucuronide [extracellular]
   Evidence: PMID 18256203, 7199324 Closed in the default model.

380. glucuronidation of 4-OH-midazolam in enterocytes
   UDP-glucuronate + 4-OH-midazolam => H+ + UDP + 4-OH-midazolam-glucuronide  (endoplasmic reticulum)
   Genes: UGT2B4 or UGT2B7 or UGT1A4
   Evidence: PMID 8689807, 3196361, 8185679, 18256203, 17998299 Closed in the default model.

381. 4HMDGLUCitr
   4-OH-midazolam-glucuronide [endoplasmic reticulum] => 4-OH-midazolam-glucuronide [cytosol] Closed in the default model.

382. oxidation of midazolam to 4-OH-midazolam in hepatocytes, EC 1.14.13.-, 1.14.14.1
   H+ + NADPH + O2 + Midazolam => H2O + NADP+ + 4-OH-midazolam  (endoplasmic reticulum)
   Genes: CYP3A5 or CYP3A4
   Evidence: PMID 8689807, 3196361, 8185679, 18256203, 17635335 Closed in the default model.

383. 4OHMDZitr
   4-OH-midazolam [endoplasmic reticulum] => 4-OH-midazolam [cytosol] Closed in the default model.

384. efflux of 4-OH-midazolam into hepatic vein
   4-OH-midazolam [cytosol] => 4-OH-midazolam [extracellular]
   Evidence: PMID 18256203, 7199324 Closed in the default model.

385. excretion of 6-alpha-OH-gliclazide into bile
   ATP [cytosol] + H2O [cytosol] + 6-alpha-OH-gliclazide [cytosol] => ADP [cytosol] + H+ [cytosol] + Pi [cytosol] + 6-alpha-OH-gliclazide [extracellular]
   Evidence: PMID 1794262 Closed in the default model.

386. oxidation of gliclazide to 6-alpha-OH-gliclazide in hepatocytes
   H+ + NADPH + O2 + Gliclazide => H2O + NADP+ + 6-alpha-OH-gliclazide  (endoplasmic reticulum)
   Evidence: PMID 18204476, 1794262, 17517049, 8825191, 3984386 Closed in the default model.

387. 6AHGLZitr
   6-alpha-OH-gliclazide [endoplasmic reticulum] => 6-alpha-OH-gliclazide [cytosol] Closed in the default model.

388. excretion of 6-alpha-OH-gliclazide into hepatic vein
   6-alpha-OH-gliclazide [cytosol] => 6-alpha-OH-gliclazide [extracellular]
   Evidence: PMID 8825191 Closed in the default model.

389. excretion of 6-beta-OH-gliclazide into bile
   ATP [cytosol] + H2O [cytosol] + 6-beta-OH-gliclazide [cytosol] => ADP [cytosol] + H+ [cytosol] + Pi [cytosol] + 6-beta-OH-gliclazide [extracellular]
   Evidence: PMID 1794262 Closed in the default model.

390. excretion of 6-beta-OH-gliclazide-glucuronide into bile
   ATP [cytosol] + H2O [cytosol] + 6-beta-OH-gliclazide-glucuronide [cytosol] => ADP [cytosol] + H+ [cytosol] + Pi [cytosol] + 6-beta-OH-gliclazide-glucuronide [extracellular]
   Evidence: PMID 1794262 Closed in the default model.

391. glucuronidation of 6-beta-OH-gliclazide-glucuronide in hepatocytes
   UDP-glucuronate + 6-beta-OH-gliclazide => H+ + UDP + 6-beta-OH-gliclazide-glucuronide  (endoplasmic reticulum)
   Evidence: PMID 3984386 Closed in the default model.

392. 6BHGLZGLCitr
   6-beta-OH-gliclazide-glucuronide [endoplasmic reticulum] => 6-beta-OH-gliclazide-glucuronide [cytosol] Closed in the default model.

393. excretion of 6-beta-OH-gliclazide-glucuronide into hepatic vein
   6-beta-OH-gliclazide-glucuronide [cytosol] => 6-beta-OH-gliclazide-glucuronide [extracellular]
   Evidence: PMID 8825191 Closed in the default model.

394. oxidation of gliclazide to 6-beta-OH-gliclazide in hepatocytes, EC 1.14.13.-, 1.14.14.1
   H+ + NADPH + O2 + Gliclazide => H2O + NADP+ + 6-beta-OH-gliclazide  (endoplasmic reticulum)
   Genes: CYP2D6 or CYP2C9 or CYP2C8 or CYP2C19
   Evidence: PMID 18204476, 1794262, 17517049, 8825191, 3984386 Closed in the default model.

395. 6BHGLZitr
   6-beta-OH-gliclazide [endoplasmic reticulum] => 6-beta-OH-gliclazide [cytosol] Closed in the default model.

396. excretion of 6-beta-OH-gliclazide into hepatic vein
   6-beta-OH-gliclazide [cytosol] => 6-beta-OH-gliclazide [extracellular]
   Evidence: PMID 8825191 Closed in the default model.

397. excretion of 7-alpha-OH-gliclazide into bile
   ATP [cytosol] + H2O [cytosol] + 7-alpha-OH-gliclazide [cytosol] => ADP [cytosol] + H+ [cytosol] + Pi [cytosol] + 7-alpha-OH-gliclazide [extracellular]
   Evidence: PMID 1794262 Closed in the default model.

398. oxidation of gliclazide to 7-alpha-OH-gliclazide in hepatocytes
   H+ + NADPH + O2 + Gliclazide => H2O + NADP+ + 7-alpha-OH-gliclazide  (endoplasmic reticulum)
   Evidence: PMID 18204476, 1794262, 17517049, 8825191, 3984386 Closed in the default model.

399. 7AHGLZitr
   7-alpha-OH-gliclazide [endoplasmic reticulum] => 7-alpha-OH-gliclazide [cytosol] Closed in the default model.

400. excretion of 7-alpha-OH-gliclazide into hepatic vein
   7-alpha-OH-gliclazide [cytosol] => 7-alpha-OH-gliclazide [extracellular]
   Evidence: PMID 8825191 Closed in the default model.

401. excretion of 7-beta-OH-gliclazide into bile
   ATP [cytosol] + H2O [cytosol] + 7-beta-OH-gliclazide [cytosol] => ADP [cytosol] + H+ [cytosol] + Pi [cytosol] + 7-beta-OH-gliclazide [extracellular]
   Evidence: PMID 1794262 Closed in the default model.

402. excretion of 7-beta-OH-gliclazide-glucuronide into bile
   ATP [cytosol] + H2O [cytosol] + 7-beta-OH-gliclazide-glucuronide [cytosol] => ADP [cytosol] + H+ [cytosol] + Pi [cytosol] + 7-beta-OH-gliclazide-glucuronide [extracellular]
   Evidence: PMID 1794262 Closed in the default model.

403. glucuronidation of 7-beta-OH-gliclazide-glucuronide in hepatocytes
   UDP-glucuronate + 7-beta-OH-gliclazide => H+ + UDP + 7-beta-OH-gliclazide-glucuronide  (endoplasmic reticulum)
   Evidence: PMID 3984386 Closed in the default model.

404. 7BHGLZGLCitr
   7-beta-OH-gliclazide-glucuronide [endoplasmic reticulum] => 7-beta-OH-gliclazide-glucuronide [cytosol] Closed in the default model.

405. excretion of 7-beta-OH-gliclazide-glucuronide into hepatic vein
   7-beta-OH-gliclazide-glucuronide [cytosol] => 7-beta-OH-gliclazide-glucuronide [extracellular]
   Evidence: PMID 8825191 Closed in the default model.

406. oxidation of gliclazide to 7-beta-OH-gliclazide in hepatocytes, EC 1.14.13.-, 1.14.14.1
   H+ + NADPH + O2 + Gliclazide => H2O + NADP+ + 7-beta-OH-gliclazide  (endoplasmic reticulum)
   Genes: CYP2C9 or CYP2C8 or CYP2C19
   Evidence: PMID 18204476, 1794262, 17517049, 8825191, 3984386 Closed in the default model.

407. 7BHGLZitr
   7-beta-OH-gliclazide [endoplasmic reticulum] => 7-beta-OH-gliclazide [cytosol] Closed in the default model.

408. excretion of 7-beta-OH-gliclazide into hepatic vein
   7-beta-OH-gliclazide [cytosol] => 7-beta-OH-gliclazide [extracellular]
   Evidence: PMID 8825191 Closed in the default model.

409. efflux of acetaminophen by P-gp from the enterocytes into lumen, EC 3.6.3.44
   ATP [cytosol] + H2O [cytosol] + acetaminophen/paracetamol [cytosol] => ADP [cytosol] + H+ [cytosol] + Pi [cytosol] + acetaminophen/paracetamol [extracellular]
   Genes: ABCB1
   Evidence: PMID 16930294, 20955690

410. uptake of acetaminophen by enterocytes
   acetaminophen/paracetamol [extracellular] <=> acetaminophen/paracetamol [cytosol]
   Evidence: PMID 8165189, 34689

411. ACMPitr
   acetaminophen/paracetamol [cytosol] => acetaminophen/paracetamol [endoplasmic reticulum] Closed in the default model.

412. glucuronidation of acetaminophen in hepatocytes, EC 2.4.1.17
   UDP-glucuronate + acetaminophen/paracetamol => H+ + UDP + Acetaminophen glucuronide  (endoplasmic reticulum)
   Genes: UGT1A6 or UGT1A9 or UGT1A1
   Evidence: PMID 11714888, 11215692 Closed in the default model.

413. ACMPGLUitr
   Acetaminophen glucuronide [endoplasmic reticulum] => Acetaminophen glucuronide [cytosol] Closed in the default model.

414. efflux of acetaminophen-glucuronide-conjugate from enterocytes into portal blood
   ATP [cytosol] + H2O [cytosol] + Acetaminophen glucuronide [cytosol] => ADP [cytosol] + H+ [cytosol] + Pi [cytosol] + Acetaminophen glucuronide [extracellular]
   Genes: ABCC3

415. uptake of acetaminophen-glucuronide-conjugate by the hepatocytes
   ATP [cytosol] + H2O [cytosol] + Acetaminophen glucuronide [extracellular] => ADP [cytosol] + H+ [cytosol] + Pi [cytosol] + Acetaminophen glucuronide [cytosol]
   Genes: ABCC3

416. NAPQIhr
   H+ + NADPH + O2 + acetaminophen/paracetamol => 2 H2O + NADP+ + NAPQI  (endoplasmic reticulum) Closed in the default model.

417. TMACMPhr
   5 H+ + 6 NADPH + O2 + SAM + NAPQI + PAPS => 5 H2O + 6 NADP+ + SAH + thiomethyl-conjugate-acetaminophen + PAP  (endoplasmic reticulum) Closed in the default model.

418. PAPitr
   PAP [endoplasmic reticulum] => PAP [cytosol] Closed in the default model.

419. glucuronidation of thiomethyl-acetaminophen conjugate in hepatocytes
   UDP-glucuronate + thiomethyl-conjugate-acetaminophen => H+ + UDP + glucuronide-thiomethyl-acetaminophen conjugate  (endoplasmic reticulum)
   Evidence: PMID 1026559 Closed in the default model.

420. formation of thiomethyl-sulphoxide-conjugate of acetaminophen in hepatocytes
   H+ + NADPH + O2 + thiomethyl-conjugate-acetaminophen => H2O + NADP+ + thiomethyl-sulphoxide-conjugate-acetaminophen  (endoplasmic reticulum)
   Evidence: PMID 11215692 Closed in the default model.

421. glucuronidation of thiomethyl-sulphoxide-conjugate of acetaminophen in hepatocytes
   UDP-glucuronate + thiomethyl-sulphoxide-conjugate-acetaminophen => H+ + UDP + thiomethyl-sulphoxide-acetaminophen-glucuronide  (endoplasmic reticulum)
   Evidence: PMID 1026559 Closed in the default model.

422. THSACMPitr
   thiomethyl-sulphoxide-conjugate-acetaminophen [endoplasmic reticulum] => thiomethyl-sulphoxide-conjugate-acetaminophen [cytosol] Closed in the default model.

423. TMACMPitr
   thiomethyl-conjugate-acetaminophen [endoplasmic reticulum] => thiomethyl-conjugate-acetaminophen [cytosol] Closed in the default model.

424. uptake of acetaminophen by the hepatocytes
   ATP [cytosol] + H2O [cytosol] + acetaminophen/paracetamol [extracellular] => ADP [cytosol] + H+ [cytosol] + Pi [cytosol] + acetaminophen/paracetamol [cytosol]
   Genes: ABCC3

Subsystem: Drug metabolism